One subsystem of C_acetobutylicum (DriesClose/Validation-PaRMMoSaHN), a genome-scale metabolic model of an organism or community that the file does not name: 19 reactions and 2 genes.

- CoA + 3-Oxoadipyl-CoA → Acetyl-CoA + Succinyl-CoA in the cytosol. Succinyl-CoA:acetyl-CoA C-acyltransferase (EC 2.3.1.9, 2.3.1.16), encoded by BCPNCO_14705 or BCPNCO_19510.
- Acetyl-CoA + Propionyl-CoA ⇌ CoA + 2-Methylacetoacetyl-CoA in the cytosol. acetyl-CoA:propanoyl-CoA 2-C-acetyltransferase (EC 2.3.1.9, 2.3.1.16), encoded by BCPNCO_14705 or BCPNCO_19510.
- Acetyl-CoA + Butyryl-CoA ⇌ CoA + 3-Oxohexanoyl-CoA in the cytosol. butanoyl-CoA:acetyl-CoA C-butanoyltransferase (EC 2.3.1.9, 2.3.1.16), encoded by BCPNCO_14705 or BCPNCO_19510.
- Acetyl-CoA + Octanoyl-CoA ⇌ CoA + 3-Oxodecanoyl-CoA in the cytosol. Octanoyl-CoA:acetyl-CoA C-acyltransferase (EC 2.3.1.9, 2.3.1.16), encoded by BCPNCO_14705 or BCPNCO_19510.
- Acetyl-CoA + Myristoyl-CoA ⇌ CoA + 3-Oxopalmitoyl-CoA in the cytosol. myristoyl-CoA:acetylCoA C-myristoyltransferase (EC 2.3.1.9, 2.3.1.16), encoded by BCPNCO_14705 or BCPNCO_19510.
- Acetyl-CoA + Decanoyl-CoA ⇌ CoA + 3-Oxododecanoyl-CoA in the cytosol. Decanoyl-CoA:acetyl-CoA C-acyltransferase (EC 2.3.1.9, 2.3.1.16), encoded by BCPNCO_14705 or BCPNCO_19510.
- Acetyl-CoA + Hexanoyl-CoA ⇌ CoA + 3-Oxooctanoyl-CoA in the cytosol. Hexanoyl-CoA:acetyl-CoA C-acyltransferase (EC 2.3.1.9, 2.3.1.16), encoded by BCPNCO_14705 or BCPNCO_19510.
- CoA + Benzoyl acetyl-CoA ⇌ H+ + Acetyl-CoA + Benzoyl-CoA in the cytosol. rxn03796 (EC 2.3.1.9, 2.3.1.16), encoded by BCPNCO_14705 or BCPNCO_19510.
- Acetyl-CoA + Acyl-CoA ⇌ CoA + 3-Oxoacyl-CoA in the cytosol. Acyl-CoA:acetyl-CoA C-acyltransferase (EC 2.3.1.9, 2.3.1.16), encoded by BCPNCO_14705 or BCPNCO_19510.
- Acetyl-CoA + Lauroyl-CoA ⇌ CoA + 3-Oxotetradecanoyl-CoA in the cytosol. Lauroyl-CoA:acetyl-CoA C-acyltransferase (EC 2.3.1.9, 2.3.1.16), encoded by BCPNCO_14705 or BCPNCO_19510.
- Acetyl-CoA + OPC6-CoA ⇌ CoA + 3-Oxo-OPC8-CoA in the cytosol. rxn07681 (EC 2.3.1.9, 2.3.1.16), encoded by BCPNCO_14705 or BCPNCO_19510.
- Acetyl-CoA + OPC4-CoA ⇌ CoA + 3-Oxo-OPC6-CoA in the cytosol. rxn07685 (EC 2.3.1.9, 2.3.1.16), encoded by BCPNCO_14705 or BCPNCO_19510.
- Acetyl-CoA + (+)-7-Isojasmonic acid CoA ⇌ CoA + 3-Oxo-OPC4-CoA in the cytosol. rxn07689 (EC 2.3.1.9, 2.3.1.16), encoded by BCPNCO_14705 or BCPNCO_19510.
- Acetyl-CoA + (4Z,7Z,10Z,13Z,16Z,19Z)-Docosahexaenoyl-CoA ⇌ CoA + (6Z,9Z,12Z,15Z,18Z,21Z)-3-Oxotetracosahexa-6,9,12,15,18,21-enoyl-CoA in the cytosol. rxn07727 (EC 2.3.1.9, 2.3.1.16), encoded by BCPNCO_14705 or BCPNCO_19510.
- Acetyl-CoA + (4Z,7Z,10Z,13Z,16Z)-Docosapentaenoyl-CoA ⇌ CoA + (6Z,9Z,12Z,15Z,18Z)-3-Oxotetracosapenta-6,9,12,15,18-enoyl-CoA in the cytosol. rxn07743 (EC 2.3.1.9, 2.3.1.16), encoded by BCPNCO_14705 or BCPNCO_19510.
- CoA + 7-Methyl-3-oxo-6-octenoyl-CoA ⇌ Acetyl-CoA + 5-Methylhex-4-enoyl-CoA in the cytosol. 7-methyl-3-oxo-6-octenoyl-CoA:acetyl-CoA C-acyltransferase (EC 2.3.1.9, 2.3.1.16), encoded by BCPNCO_14705 or BCPNCO_19510.
- CoA + 5-Methyl-3-oxo-4-hexenoyl-CoA ⇌ H+ + Acetyl-CoA + Dimethylacryloyl-CoA in the cytosol. 3-methylcrotonyl-CoA:acetyl-CoA C-acyltransferase (EC 2.3.1.9, 2.3.1.16), encoded by BCPNCO_14705 or BCPNCO_19510.
- CoA + 3alpha,7alpha-Dihydroxy-5beta-24-oxocholestanoyl-CoA → Propionyl-CoA + Chenodeoxyglycocholoyl-CoA in the cytosol. acetyl-CoA C-acyltransferase, putative / 3-ketoacyl-CoA thiolase, putative (EC 2.3.1.9, 2.3.1.16), encoded by BCPNCO_14705 or BCPNCO_19510.
- CoA + 3-Oxostearoyl-CoA → H+ + Acetyl-CoA + Palmitoyl-CoA in the cytosol. 3-ketoacyl-CoA thiolase (EC 2.3.1.9, 2.3.1.16), encoded by BCPNCO_14705 or BCPNCO_19510.

Genes: BCPNCO_14705, BCPNCO_19510

Subsystem: 10-cis-heptadecenoyl-CoA degradation (yeast)